Cardiolipin Biosynthesis CL(14:0/14:0/18:1(9Z)/18:2(9Z,12Z)) (SMP0082730, PW083748)

Organism: Caenorhabditis elegans
Category: Metabolite Pathway / Metabolic

Description:
Cardiolipin (CL) is an important component of the inner mitochondrial membrane where it constitutes about 20% of the total lipid composition. It is essential for the optimal function of numerous enzymes that are involved in mitochondrial energy metabolism (Wikipedia). Cardiolipin biosynthesis occurs mainly in the mitochondria, but there also exists an alternative synthesis route for CDP-diacylglycerol that takes place in the endoplasmic reticulum. This second route may supplement this pathway. All membrane-localized enzymes are coloured dark green in the image. First, dihydroxyacetone phosphate (or glycerone phosphate) from glycolysis is used by the cytosolic enzyme glycerol-3-phosphate dehydrogenase [NAD(+)] to synthesize sn-glycerol 3-phosphate. Second, the mitochondrial outer membrane enzyme glycerol-3-phosphate acyltransferase esterifies an acyl-group to the sn-1 position of sn-glycerol 3-phosphate to form 1-acyl-sn-glycerol 3-phosphate (lysophosphatidic acid or LPA). Third, the enzyme 1-acyl-sn-glycerol-3-phosphate acyltransferase converts LPA into phosphatidic acid (PA or 1,2-diacyl-sn-glycerol 3-phosphate) by esterifying an acyl-group to the sn-2 position of the glycerol backbone. PA is then transferred to the inner mitochondrial membrane to continue cardiolipin synthesis. Fourth, magnesium-dependent phosphatidate cytidylyltransferase catalyzes the conversion of PA into CDP-diacylglycerol. Fifth, CDP-diacylglycerol--glycerol-3-phosphate 3-phosphatidyltransferase synthesizes phosphatidylglycerophosphate (PGP). Sixth, phosphatidylglycerophosphatase and protein-tyrosine phosphatase dephosphorylates PGP to form phosphatidylglycerol (PG). Last, cardiolipin synthase catalyzes the synthesis of cardiolipin by transferring a phosphatidyl group from a second CDP-diacylglycerol to PG.

Steps:
1. NADH + Dihydroxyacetone phosphate + Hydrogen Ion => NAD + Glycerol 3-phosphate; enzyme: Glycerol-3-phosphate dehydrogenase [NAD(+)], cytoplasmic (gpdh-2)
2. Tetradecanoyl-CoA + Glycerol 3-phosphate => Coenzyme A + LPA(14:0/0:0); enzyme: Probable glycerol-3-phosphate acyltransferase, mitochondrial (acl-6)
3. LPA(14:0/0:0) + Tetradecanoyl-CoA => Coenzyme A + PA(14:0/14:0); enzyme: Putative 1-acyl-sn-glycerol-3-phosphate acyltransferase acl-1 (acl-1)
4. Transport: PA(14:0/14:0) [Mitochondrial Outer Membrane] => PA(14:0/14:0) [Mitochondrial Inner Membrane]
5. PA(14:0/14:0) + Cytidine triphosphate => CDP-DG(14:0/14:0) + Pyrophosphate; enzyme: Phosphatidate cytidylyltransferase (cdgs-1); EC 2.7.7.41
6. CDP-DG(14:0/14:0) + Glycerol 3-phosphate => Cytidine monophosphate + PGP(14:0/14:0); enzyme: CDP-diacylglycerol--glycerol-3-phosphate 3-phosphatidyltransferase (pgs-1); EC 2.7.8.5
7. Water + PGP(14:0/14:0) => PG(14:0/14:0) + Phosphate; enzyme: Uncharacterized protein (F13D11.3)
8. CDP-DG(18:1(9Z)/18:2(9Z,12Z)) + PG(14:0/14:0) => Cytidine monophosphate + CL(14:0/14:0/18:1(9Z)/18:2(9Z,12Z)); enzyme: Probable cardiolipin synthase (CMP-forming) (crls-1)

Linked pathways:
Glycolysis via Dihydroxyacetone phosphate

Proteins:
Probable glycerol-3-phosphate dehydrogenase 2 (gpdh-2, P34517); Probable cardiolipin synthase (CMP-forming) (crls-1, O01916); Uncharacterized protein (F13D11.3, Q19388); CDP-diacylglycerol--glycerol-3-phosphate 3-phosphatidyltransferase (pgs-1, Q9BL79); Phosphatidate cytidylyltransferase (cdgs-1, P53439); Putative 1-acyl-sn-glycerol-3-phosphate acyltransferase acl-1 (acl-1, Q93841); Probable glycerol-3-phosphate acyltransferase, mitochondrial (acl-6, Q22949)

Metabolites:
CDP-DG(14:0/14:0); CDP-DG(18:1(9Z)/18:2(9Z,12Z)); CL(14:0/14:0/18:1(9Z)/18:2(9Z,12Z)); Coenzyme A; Cytidine monophosphate; Cytidine triphosphate; Dihydroxyacetone phosphate; Glycerol 3-phosphate; Hydrogen Ion; LPA(14:0/0:0); NAD; NADH; PA(14:0/14:0); PG(14:0/14:0); PGP(14:0/14:0); Phosphate; Pyrophosphate; Tetradecanoyl-CoA; Water

References:
PMID 22409430, PMID 28978773, PMID 26121959, PMID 7906398, PMID 9851916, PMID 24449268